One subsystem of AGORA2 Helicobacter pylori J99, a genome-scale metabolic model of Helicobacter pylori J99, version 2.01: 25 reactions and 20 genes.
Reactions are grouped by the subsystem they have in other AGORA2 strains.

reaction | equation | compartment | EC | gene rule | PMID
4-amino-4-deoxychorismate synthase | chorismate + L-glutamine → 4-amino-4-deoxychorismate + L-glutamate | cytoplasm | 2.6.1.85 | 85963.7.1303_21.peg or 85963.7.309_22.peg | -
4-aminobenzoate synthase | 4-amino-4-deoxychorismate → 4-Aminobenzoate + proton + Pyruvate | cytoplasm | 4.1.3.38 | 85963.7.309_22.peg | -
dihydropteroate synthase | 2-Amino-4-hydroxy-6-hydroxymethyl-7,8-dihydropteridine + 4-Aminobenzoate → Dihydropteroate + Water | cytoplasm | 2.5.1.15 | YH61_RS06705 or WP_000636097.1 or WP_046656314.1 | -
dihydrofolate synthase | ATP + Dihydropteroate + L-glutamate → ADP + 7,8-Dihydrofolate + proton + hydrogenphosphate | cytoplasm | 6.3.2.12 | 85963.7.1580_11_19.peg | -
dihydrofolate reductase | 7,8-Dihydrofolate + Nicotinamide adenine dinucleotide phosphate ⇌ Folate + Nicotinamide adenine dinucleotide phosphate - reduced | cytoplasm | 1.5.1.3 | YH61_RS06705 | -
Dihydrofolate Reductase | 7,8-Dihydrofolate + proton + Nicotinamide adenine dinucleotide phosphate - reduced ⇌ Nicotinamide adenine dinucleotide phosphate + 5,6,7,8-Tetrahydrofolate | cytoplasm | 1.5.1.3 | 85963.7.1251_13.peg | -
5-Formyltetrahydrofolate:L-glutamate N-formiminotransferase | 5-formyltetrahydrofolate(2-) + L-glutamate ⇌ proton + N-Formyl-L-glutamate + 5,6,7,8-Tetrahydrofolate | cytoplasm | - | YH61_RS07185 or WP_001223537.1 | -
TetrahydrofolateL-glutamate gamma-ligase (ADP-forming) | ATP + L-glutamate + 5,6,7,8-Tetrahydrofolate → ADP + proton + hydrogenphosphate + Tetrahydrofolyl-[Glu](2) | cytoplasm | 6.3.2.17 | 85963.7.1580_11_19.peg | -
Glutamate formiminotransferase (EC 2.1.2.5) @ Glutamate formyltransferase | 5-Formiminotetrahydrofolate + L-glutamate ⇌ N-Formimidoyl-L-glutamate + proton + 5,6,7,8-Tetrahydrofolate | cytoplasm | 2.1.2.5 | YH61_RS07185 or WP_001223537.1 | -
dihydropteroate synthase | 2-Amino-4-hydroxy-6-hydroxymethyl-7,8-dihydropteridine diphosphate + 4-Aminobenzoate → Dihydropteroate + Diphosphate | cytoplasm | 2.5.1.15 | 85963.7.1251_13.peg | -
Folylpolyglutamate Synthetase (10Fthf) | 10-Formyltetrahydrofolate + ATP + 4 L-glutamate → 10-formyltetrahydrofolate-[Glu](5) + ADP + 3 Water + proton + hydrogenphosphate | cytoplasm | 6.3.2.17 | YH61_RS05125 and YH61_RS05125 | -
Meso-diaminopimelate D-dehydrogenase | meso-2,6-Diaminoheptanedioate + Water + Nicotinamide adenine dinucleotide phosphate ⇌ proton + L-2-Amino-6-oxopimelate + Nicotinamide adenine dinucleotide phosphate - reduced + Ammonium | cytoplasm | 1.4.1.16 | 85963.7.306.peg | -
Dihydroneopterin triphosphate pyrophosphatase | 7,8-dihydroneopterin 3-triphosphate(4-) + Water → Dihydroneopterin monophosphate + proton + Diphosphate | cytoplasm | 3.6.1.- | - | -
Dihydroneopterin monophosphate dephosphorylase | Dihydroneopterin monophosphate + Water → Dihydroneopterin + hydrogenphosphate | cytoplasm | 3.6.1.- | - | -
dihydroneopterin aldolase | Dihydroneopterin → 2-Amino-4-hydroxy-6-hydroxymethyl-7,8-dihydropteridine + glycolaldehyde | cytoplasm | 4.1.2.25 | 85963.7.1523_7.peg or 85963.7.815_7.peg | -
2-amino-4-hydroxy-6-hydroxymethyldihydropteridine diphosphokinase | 2-Amino-4-hydroxy-6-hydroxymethyl-7,8-dihydropteridine + ATP → 2-Amino-4-hydroxy-6-hydroxymethyl-7,8-dihydropteridine diphosphate + AMP + proton | cytoplasm | 2.7.6.3 | 85963.7.427.peg | -
5-Formethyltetrahydrofolate Cyclo-Ligase | 5-formyltetrahydrofolate(2-) + ATP → ADP + 5,10-Methenyltetrahydrofolate + hydrogenphosphate | cytoplasm | 6.3.3.2 | YH61_RS01285 or WP_000816641.1 | -
Methenyltetrahydrofolate Cyclohydrolase | Water + 5,10-Methenyltetrahydrofolate ⇌ 10-Formyltetrahydrofolate + proton | cytoplasm | 3.5.4.9 | YH61_RS02170 and YH61_RS02170 | -
formyltetrahydrofolate deformylase | 10-Formyltetrahydrofolate + Water → Formate + proton + 5,6,7,8-Tetrahydrofolate | cytoplasm | 3.5.1.10 | YH61_RS05795 or WP_010882638.1 | -
Methylenetetrahydrofolate Dehydrogenase (NADP) | 5,10-Methylenetetrahydrofolate + Nicotinamide adenine dinucleotide phosphate ⇌ 5,10-Methenyltetrahydrofolate + Nicotinamide adenine dinucleotide phosphate - reduced | cytoplasm | 1.5.1.5 | YH61_RS02170 and YH61_RS02170 | -
GTP 7, 8-8, 9-Dihydrolase | GTP + Water → Formamidopyrimidine nucleoside triphosphate | cytoplasm | 3.5.4.16 | YH61_RS00435 | -
Formamidopyrimidine Nucleoside Triphosphate 7, 8-8, 9-Dihydrolase | Formamidopyrimidine nucleoside triphosphate + Water → 2,5-Diaminopyrimidine nucleoside triphosphate + Formate + proton | cytoplasm | 3.5.4.16 | YH61_RS00435 | -
GTP 7, 8-8, 9-Dihydrolase | 2,5-Diaminopyrimidine nucleoside triphosphate → 2,5-Diamino-6-(5-triphosphoryl-3,4-trihydroxy-2-oxopentyl)- amino-4-oxopyrimidine | cytoplasm | 3.5.4.16 | YH61_RS00435 | -
2-Amino-4-Hydroxy-6- (Erythro-1, 2, 3-Trihydroxypropyl) Dihydropteridine Triphosphate 7, 8-8, 9-Dihydrolase | 7,8-dihydroneopterin 3-triphosphate(4-) + Water → 2,5-Diamino-6-(5-triphosphoryl-3,4-trihydroxy-2-oxopentyl)- amino-4-oxopyrimidine | cytoplasm | 3.5.4.16 | YH61_RS00435 | -
5-Methyltetrahydrofolate:NAD+ Oxidoreductase / Ec:1.5.1.20 | 5-Methyltetrahydrofolate + Nicotinamide adenine dinucleotide ⇌ 2 proton + 5,10-Methylenetetrahydrofolate + Nicotinamide adenine dinucleotide - reduced | cytoplasm | 1.5.1.20 | - | -

Genes: YH61_RS07185, WP_001223537.1, 85963.7.309_22.peg, 85963.7.1303_21.peg, 85963.7.306.peg, YH61_RS06705, 85963.7.1251_13.peg, 85963.7.1580_11_19.peg, 85963.7.1523_7.peg, 85963.7.815_7.peg, WP_000636097.1, WP_046656314.1, YH61_RS05125, YH61_RS01285, WP_000816641.1, YH61_RS05795, WP_010882638.1, 85963.7.427.peg, YH61_RS02170, YH61_RS00435

Subsystem: Folate metabolism